Latilactobacillus_sakei_ELA214391_testmultiplegenomes (TheMEMOLab/SalmonMicrobialGenomeAtlas_SMGA): Biotin metabolism
Organism: Latilactobacillus sakei
3 reactions and 3 genes.

- Biotinyl-5-AMP + Diphosphate → ATP + Biotin + H+ in the cytosol. biotin-[acetyl-CoA-carboxylase] ligase, irreversible, encoded by Latilactobacillus_sakei_ELA214391__testmultiplegenomes.RAST.CDS.1284.
- Apocarboxylase (Lys residue) + Biotinyl-5-AMP → AMP + Holocarboxylase (biotin covalent bound to Lys residue of apoC) + H+ in the cytosol. Holocarboxylase Synthestase (Biotin Protein Ligase), encoded by Latilactobacillus_sakei_ELA214391__testmultiplegenomes.RAST.CDS.1284.
- Holocarboxylase (biotin covalent bound to Lys residue of apoC) + ATP + Bicarbonate → ADP + Carboxybiotin-carboxyl-carrier protein + H+ + phosphate in the cytosol. biotin-carboxyl-carrier-protein:carbon-dioxide ligase (ADP-forming), encoded by Latilactobacillus_sakei_ELA214391__testmultiplegenomes.RAST.CDS.887 and Latilactobacillus_sakei_ELA214391__testmultiplegenomes.RAST.CDS.1284 and Latilactobacillus_sakei_ELA214391__testmultiplegenomes.RAST.CDS.885.

Genes: Latilactobacillus_sakei_ELA214391__testmultiplegenomes.RAST.CDS.1284, Latilactobacillus_sakei_ELA214391__testmultiplegenomes.RAST.CDS.887, Latilactobacillus_sakei_ELA214391__testmultiplegenomes.RAST.CDS.885